Pantothenate and CoA biosynthesis - Bradyrhizobium brasilense 5G1B
KEGG pathway baut00770
Organism: Bradyrhizobium brasilense 5G1B (Prokaryotes > Bacteria > Alphaproteobacteria > Bradyrhizobium)
Projected from a reference pathway through KEGG orthologs, so not all of it need apply to this organism.
Class: Metabolism > Metabolism of cofactors and vitamins

Pantothenate biosynthesis, valine/L-aspartate => pantothenate (module M00119, complete in this genome)
Step 1: L-Valine <=> 3-Methyl-2-oxobutanoic acid. L-Valine + 2-Oxoglutarate <=> 3-Methyl-2-oxobutanoic acid + L-Glutamate (R01214, EC 2.6.1.42). Catalysed by branched-chain amino acid aminotransferase: QA635_35820.
Step 2: 3-Methyl-2-oxobutanoic acid => 2-Dehydropantoate. 5,10-Methylenetetrahydrofolate + 3-Methyl-2-oxobutanoic acid + H2O <=> Tetrahydrofolate + 2-Dehydropantoate (R01226, EC 2.1.2.11). Catalysed by 3-methyl-2-oxobutanoate hydroxymethyltransferase: panB (QA635_24610).
Step 3: 2-Dehydropantoate <=> (R)-Pantoate. (R)-Pantoate + NADP+ <=> 2-Dehydropantoate + NADPH + H+ (R02472, EC 1.1.1.169). Catalysed by 2-dehydropantoate 2-reductase: panE (QA635_01360), QA635_14005, QA635_17430, QA635_26500, QA635_27365, QA635_38705, QA635_40180, QA635_40280.
Step 4: New starting compound: L-Aspartate => beta-Alanine. L-Aspartate <=> beta-Alanine + CO2 (R00489, EC 4.1.1.11). Catalysed by aspartate 1-decarboxylase: QA635_23790.
Step 5: (R)-Pantoate + beta-Alanine => Pantothenate. ATP + (R)-Pantoate + beta-Alanine <=> AMP + Diphosphate + Pantothenate (R02473, EC 6.3.2.1). Catalysed by pantoate--beta-alanine ligase: panC (QA635_19730).

Coenzyme A biosynthesis, pantothenate => CoA (module M00120, complete in this genome)
Step 1: Pantothenate => D-4'-Phosphopantothenate. ATP + Pantothenate <=> ADP + D-4'-Phosphopantothenate (R03018, EC 2.7.1.33). Catalysed by type I pantothenate kinase: coaA (QA635_00975), coaA (QA635_17705).
Step 2: D-4'-Phosphopantothenate => (R)-4'-Phosphopantothenoyl-L-cysteine. CTP + D-4'-Phosphopantothenate + L-Cysteine <=> CMP + Diphosphate + (R)-4'-Phosphopantothenoyl-L-cysteine (R04231, EC 6.3.2.5). Catalysed by phosphopantothenoylcysteine decarboxylase / phosphopantothenate---cysteine ligase: coaBC (QA635_00365).
Step 3: (R)-4'-Phosphopantothenoyl-L-cysteine => Pantetheine 4'-phosphate. (R)-4'-Phosphopantothenoyl-L-cysteine <=> Pantetheine 4'-phosphate + CO2 (R03269, EC 4.1.1.36). Catalysed by phosphopantothenoylcysteine decarboxylase / phosphopantothenate---cysteine ligase: coaBC.
Step 4: Pantetheine 4'-phosphate <=> Dephospho-CoA. ATP + Pantetheine 4'-phosphate <=> Diphosphate + Dephospho-CoA (R03035, EC 2.7.7.3). Catalysed by pantetheine-phosphate adenylyltransferase: coaD (QA635_22715).
Step 5: Dephospho-CoA => CoA. ATP + Dephospho-CoA <=> ADP + CoA (R00130, EC 2.7.1.24). Catalysed by dephospho-CoA kinase: coaE (QA635_01060).

Further reactions
- 3-Aminopropanal => beta-Alanine. 3-Aminopropanal + NAD+ + H2O <=> beta-Alanine + NADH + H+ (R00904, EC 1.2.1.3). Catalysed by aldehyde dehydrogenase (NAD+): QA635_07720, QA635_29355, QA635_29425, QA635_31410, QA635_36595.
- Pantetheine 4'-phosphate <=> Dephospho-CoA. Dephospho-CoA + H2O <=> Pantetheine 4'-phosphate + AMP (R03036, EC 3.6.1.9). Catalysed by nucleoside triphosphate diphosphatase: mazG (QA635_21870).
- CoA + Apo-[acyl-carrier protein] => Acyl-carrier protein + Adenosine 3',5'-bisphosphate. CoA + Apo-[acyl-carrier protein] <=> Adenosine 3',5'-bisphosphate + Acyl-carrier protein (R01625, EC 2.7.8.7, 2.7.8.-). Catalysed by holo-[acyl-carrier protein] synthase: acpS (QA635_20225); 4'-phosphopantetheinyl transferase: QA635_02905.
- Pyruvate => (S)-2-Acetolactate. (S)-2-Acetolactate + CO2 <=> 2 Pyruvate (R00226, EC 2.2.1.6). Catalysed by acetolactate synthase I/II/III large subunit: QA635_11355, QA635_11695, QA635_13855, QA635_25700, QA635_28675; acetolactate synthase I/III small subunit: ilvN (QA635_13865).
- (S)-2-Acetolactate => (R)-2,3-Dihydroxy-3-methylbutanoate. (R)-2,3-Dihydroxy-3-methylbutanoate + NADP+ <=> (S)-2-Acetolactate + NADPH + H+ (R04439, EC 1.1.1.86). Catalysed by ketol-acid reductoisomerase: ilvC (QA635_13885).
- (R)-2,3-Dihydroxy-3-methylbutanoate => 3-Methyl-2-oxobutanoic acid. (R)-2,3-Dihydroxy-3-methylbutanoate <=> 3-Methyl-2-oxobutanoic acid + H2O (R04441, EC 4.2.1.9). Catalysed by dihydroxy-acid dehydratase: ilvD (QA635_23010), ilvD (QA635_27320).
- 5,6-Dihydrouracil => 3-Ureidopropionate. 5,6-Dihydrouracil + H2O <=> 3-Ureidopropionate (R02269, EC 3.5.2.2). Catalysed by dihydropyrimidinase: hydA (QA635_19665).
- 3-Ureidopropionate => beta-Alanine. 3-Ureidopropionate + H2O <=> beta-Alanine + CO2 + Ammonia (R00905, EC 3.5.1.6). Catalysed by beta-ureidopropionase / N-carbamoyl-L-amino-acid hydrolase: QA635_14450, QA635_23165, QA635_28930.
- Pantetheine => Pantetheine 4'-phosphate. ATP + Pantetheine <=> ADP + Pantetheine 4'-phosphate (R02971, EC 2.7.1.33). Catalysed by type I pantothenate kinase: coaA.
- N-((R)-Pantothenoyl)-L-cysteine => (R)-4'-Phosphopantothenoyl-L-cysteine. ATP + N-((R)-Pantothenoyl)-L-cysteine <=> ADP + (R)-4'-Phosphopantothenoyl-L-cysteine (R04391, EC 2.7.1.33). Catalysed by type I pantothenate kinase: coaA.

Compounds on the reference map, across all species
CoA; Pyruvate; L-Aspartate; Adenosine 3',5'-bisphosphate; L-Cysteine; beta-Alanine; Uracil; 3-Methyl-2-oxobutanoic acid; L-Valine; Acyl-carrier protein; 5,6-Dihydrouracil; (R)-Pantoate; Spermine; Pantetheine; Pantothenate; Dephospho-CoA; 2-Dehydropantoate; (R)-4-Dehydropantoate; (R)-3,3-Dimethylmalate; Pantetheine 4'-phosphate; 3-Ureidopropionate; D-4'-Phosphopantothenate; Apo-[acyl-carrier protein]; N-((R)-Pantothenoyl)-L-cysteine; (R)-2,3-Dihydroxy-3-methylbutanoate; (R)-4'-Phosphopantothenoyl-L-cysteine; 3-Aminopropanal; Pantothenol; (S)-2-Acetolactate; (R)-4-Phosphopantoate

Modules complete in this genome
- Valine/isoleucine biosynthesis, pyruvate => valine / 2-oxobutanoate => isoleucine (M00019)
- Pantothenate biosynthesis, valine/L-aspartate => pantothenate (M00119)
- Coenzyme A biosynthesis, pantothenate => CoA (M00120)

Related pathways
- Glycolysis / Gluconeogenesis; Pyrimidine metabolism; Alanine, aspartate and glutamate metabolism; Cysteine and methionine metabolism; Arginine and proline metabolism; beta-Alanine metabolism; Propanoate metabolism
